Folate Metabolism in Homo sapiens
Subsystem of platelet (rlecover007/CHEME7700_FinalProject), a genome-scale metabolic model of Homo sapiens. It holds 25 reactions and 8 genes.

- 4 ATP + 4 L-Glutamate + 5,6,7,8-Tetrahydrofolate → pentaglutamyl folate (THF) + 4 ADP + 4 H+ + 4 Phosphate in the cytoplasm. folylpolyglutamate synthetase, encoded by FPGS.
- pentaglutamyl folate (THF) + ATP + L-Glutamate → hexaglutamyl folate (THF) + ADP + H+ + Phosphate in the cytoplasm. folylpolyglutamate synthetase, encoded by FPGS.
- hexaglutamyl folate (THF) + ATP + L-Glutamate → heptaglutamyl folate (THF) + ADP + H+ + Phosphate in the cytoplasm. folylpolyglutamate synthetase, encoded by FPGS.
- 4 ATP + 7,8-Dihydrofolate + 4 L-Glutamate → pentaglutamyl folate (DHF) + 4 ADP + 4 H+ + 4 Phosphate in the cytoplasm. folylpolyglutamate synthetase (DHF), encoded by FPGS.
- pentaglutamyl folate (DHF) + ATP + L-Glutamate → haxglutamyl folate (DHF) + ADP + H+ + Phosphate in the cytoplasm. folylpolyglutamate  synthetase (DHF), encoded by FPGS.
- haxglutamyl folate (DHF) + ATP + L-Glutamate → heptaglutamyl folate (DHF) + ADP + H+ + Phosphate in the cytoplasm. folylpolyglutamate synthetase (DHF), encoded by FPGS.
- 10-formyltetrahydrofolate-[Glu](6) + ATP + L-Glutamate → 10-formyltetrahydrofolate-[Glu](7) + ADP + H+ + Phosphate in the cytoplasm. folylpolyglutamate synthetase (10fthf), encoded by FPGS.
- ATP + Formate + 5,6,7,8-Tetrahydrofolate → 10-Formyltetrahydrofolate + ADP + Phosphate in the cytoplasm. formate-tetrahydrofolate ligase, encoded by (MTHFD1) or (LOC286297).
- H2O + 5,10-Methenyltetrahydrofolate ⇌ 10-Formyltetrahydrofolate + H+ in the cytoplasm. methenyltetrahydrofolate cyclohydrolase (EC 1.5.1.15, 3.5.4.9), encoded by (MTHFD1) or (MTHFD2P1) or (MTHFD2L).
- 10-formyltetrahydrofolate-[Glu](7) + H2O → 10-formyltetrahydrofolate-[Glu](6) + L-Glutamate in the lysosome. Gamma-glutamyl hydrolase (10FTHF7GLU), lysosomal, encoded by GGH.
- 10-formyltetrahydrofolate-[Glu](6) + H2O → 10-formyltetrahydrofolate-[Glu](5) + L-Glutamate in the lysosome. Gamma-glutamyl hydrolase (10FTHF6GLU), lysosomal, encoded by GGH.
- 10-formyltetrahydrofolate-[Glu](5) + 4 H2O → 10-Formyltetrahydrofolate + 4 L-Glutamate in the lysosome. Gamma-glutamyl hydrolase (10FTHF5GLU), lysosomal, encoded by GGH.
- heptaglutamyl folate (DHF) + H2O → haxglutamyl folate (DHF) + L-Glutamate in the lysosome. Gamma-glutamyl hydrolase (7DHF), lysosomal, encoded by GGH.
- haxglutamyl folate (DHF) + H2O → pentaglutamyl folate (DHF) + L-Glutamate in the lysosome. Gamma-glutamyl hydrolase (6DHF), lysosomal, encoded by GGH.
- pentaglutamyl folate (DHF) + 4 H2O → 7,8-Dihydrofolate + 4 L-Glutamate in the lysosome. Gamma-glutamyl hydrolase (5DHF), lysosomal, encoded by GGH.
- heptaglutamyl folate (THF) + H2O → hexaglutamyl folate (THF) + L-Glutamate in the lysosome. Gamma-glutamyl hydrolase (7THF), lysosomal, encoded by GGH.
- hexaglutamyl folate (THF) + H2O → pentaglutamyl folate (THF) + L-Glutamate in the lysosome. Gamma-glutamyl hydrolase (6THF), lysosomal, encoded by GGH.
- pentaglutamyl folate (THF) + 4 H2O → 4 L-Glutamate + 5,6,7,8-Tetrahydrofolate in the lysosome. Gamma-glutamyl hydrolase (5THF), lysosomal, encoded by GGH.
- 5,10-Methylenetetrahydrofolate + Nicotinamide adenine dinucleotide phosphate ⇌ 5,10-Methenyltetrahydrofolate + Nicotinamide adenine dinucleotide phosphate - reduced in the cytoplasm. methylenetetrahydrofolate dehydrogenase (NADP) (EC 1.5.1.5), encoded by MTHFD1.
- 5,10-Methylenetetrahydrofolate + Nicotinamide adenine dinucleotide ⇌ 5,10-Methenyltetrahydrofolate + Nicotinamide adenine dinucleotide - reduced in the mitochondrion. methylenetetrahydrofolate dehydrogenase (NAD), mitochondrial (EC 1.5.1.15), encoded by MTHFD2.
- H2O + 5,10-Methenyltetrahydrofolate ⇌ 10-Formyltetrahydrofolate + H+ in the mitochondrion. methenyltetrahydrifikate cyclohydrolase, mitochondrial (EC 1.5.1.15, 3.5.4.9), encoded by (MTHFD1L) or (MTHFD2).
- 10-Formyltetrahydrofolate + 4 ATP + 4 L-Glutamate → 10-formyltetrahydrofolate-[Glu](5) + 4 ADP + 4 H+ + 4 Phosphate in the mitochondrion. folylpolyglutamate synthetase (10fthf), mitochondrial, encoded by FPGS.
- 10-formyltetrahydrofolate-[Glu](5) + ATP + L-Glutamate → 10-formyltetrahydrofolate-[Glu](6) + ADP + H+ + Phosphate in the mitochondrion. folylpolyglutamate synthetase (10fthf), mitochondrial, encoded by FPGS.
- 10-formyltetrahydrofolate-[Glu](6) + ATP + L-Glutamate → 10-formyltetrahydrofolate-[Glu](7) + ADP + H+ + Phosphate in the mitochondrion. folylpolyglutamate synthetase (10fthf), mitochondrial, encoded by FPGS.
- 5,10-Methylenetetrahydrofolate + Nicotinamide adenine dinucleotide phosphate ⇌ 5,10-Methenyltetrahydrofolate + Nicotinamide adenine dinucleotide phosphate - reduced in the mitochondrion. methylenetetrahydrofolate dehydrogenase (NADP), mitochondrial (EC 1.5.1.5), encoded by (MTHFD1L) or (MTHFD2).